Path2Models BMID000000142633: Alanine, aspartate and glutamate metabolism
Organism: Mannheimia haemolytica USDA-ARS-USMARC-185
27 reactions and 19 genes.
The model assigns no subsystems; reactions are grouped by the KEGG pathway of their KEGG reaction, so a group may be only a fragment of its pathway. Arrows are two-way because the pipeline did not curate directions.

1. 5-phosphoribosylamine:diphosphate phospho-alpha-D-ribosyltransferase (glutamate-amidating) (MNXR55597_i), EC 2.4.2.14
   H2O + L-glutamine zwitterion + 5-phosphoribosyl diphosphate <=> diphosphate(3-) + 5-phosphonato-D-ribosylaminium(1-) + L-glutamate  (intracellular)
   Genes: D648_10750
   KEGG R01072

2. hydrogen-carbonate:L-glutamine amido-ligase (ADP-forming, carbamate-phosphorylating) (MNXR33037_i), EC 6.3.5.5
   H2O + 2 ATP + L-glutamine zwitterion + bicarbonate <=> 2 H(+) + carbamoyl phosphate(2-) + 2 ADP + L-glutamate + phosphate  (intracellular)
   Genes: D648_410 or D648_420
   KEGG R00575

3. L-Alanine:2-oxoglutarate aminotransferase (MNXR32635_i), EC 2.6.1.2
   pyruvate + L-glutamate <=> 2-oxoglutarate + L-alanine zwitterion  (intracellular)
   Genes: D648_18200
   KEGG R00258

4. L-Glutamate:NADP+ oxidoreductase (deaminating) (MNXR33333_i), EC 1.4.1.13, 1.4.1.2, 1.4.1.3, 1.4.1.4
   H2O + NADP(+) + L-glutamate <=> H(+) + NH4(+) + 2-oxoglutarate + NADPH  (intracellular)
   Genes: D648_12320
   KEGG R00248

5. L-glutamate:NAD+ oxidoreductase (deaminating) (MNXR32818_i), EC 1.4.1.2, 1.4.1.3, 1.4.1.4
   H2O + NAD(+) + L-glutamate <=> H(+) + NADH(2-) + NH4(+) + 2-oxoglutarate  (intracellular)
   Genes: D648_12320
   KEGG R00243

6. L-glutamate:NAD+ oxidoreductase (transaminating) (MNXR31608_i), EC 1.4.1.14
   H(+) + NADH(2-) + 2-oxoglutarate + L-glutamine zwitterion <=> NAD(+) + 2 L-glutamate  (intracellular)
   Genes: D648_12320
   KEGG R00093

7. L-Glutamate:ammonia ligase (ADP-forming) (MNXR32767_i), EC 6.3.1.2
   H(+) + L-glutamine zwitterion + ADP + phosphate <=> NH4(+) + ATP + L-glutamate  (intracellular)
   Genes: D648_23640
   KEGG R00253

8. (S)-1-pyrroline-5-carboxylate:NAD+ oxidoreductase (MNXR32068_i), EC 1.5.1.-, 1.5.1.12
   2 H2O + (S)-1-pyrroline-5-carboxylate + NAD(+) <=> H(+) + NADH(2-) + L-glutamate  (intracellular)
   Genes: D648_3040
   KEGG R00707

9. (S)-1-pyrroline-5-carboxylate:NADP+ oxidoreductase (MNXR32829_i), EC 1.5.1.12
   2 H2O + (S)-1-pyrroline-5-carboxylate + NADP(+) <=> H(+) + NADPH + L-glutamate  (intracellular)
   Genes: D648_3040
   KEGG R00708

10. L-glutamine:D-fructose-6-phosphate isomerase (deaminating) (MNXR37162_i), EC 2.6.1.16
   L-glutamine zwitterion + beta-D-fructofuranose 6-phosphate(2-) <=> 2-ammonio-2-deoxy-D-glucopyranose 6-phosphate(1-) + L-glutamate  (intracellular)
   Genes: D648_2090 or D648_4930
   KEGG R00768

11. L-Glutamine amidohydrolase (MNXR32746_i), EC 1.4.1.13, 1.4.7.1, 3.5.1.2, 3.5.1.38, 4.3.3.6, 6.3.5.4, 6.3.5.5
   H2O + L-glutamine zwitterion <=> NH4(+) + L-glutamate  (intracellular)
   Genes: D648_23640
   KEGG R00256

12. L-aspartate:L-glutamine amido-ligase (AMP-forming) (MNXR33036_i), EC 6.3.5.4
   H2O + ATP + L-glutamine zwitterion + L-aspartate(1-) <=> H(+) + diphosphate(3-) + AMP + L-asparagine zwitterion + L-glutamate  (intracellular)
   Genes: D648_12550 or D648_20620 or D648_520
   KEGG R00578

13. L-aspartate:ammonia ligase (AMP-forming) (MNXR844_i), EC 6.3.1.1, 6.3.5.4
   H(+) + diphosphate(3-) + AMP + L-asparagine zwitterion <=> NH4(+) + ATP + L-aspartate(1-)  (intracellular)
   Genes: D648_520 or D648_12550 or D648_20620
   KEGG R00483

14. IMP:L-aspartate ligase (GDP-forming) (MNXR54990_i), EC 6.3.4.4
   H(+) + IMP(2-) + L-aspartate(1-) + GTP <=> 2 H(+) + GDP(2-) + N(6)-(1,2-dicarboxylatoethyl)-AMP(4-) + phosphate  (intracellular)
   Genes: D648_17300
   KEGG R01135

15. N6-(1,2-dicarboxyethyl)AMP AMP-lyase (fumarate-forming) (MNXR514_i), EC 4.3.2.2
   AMP + fumarate(2-) <=> N(6)-(1,2-dicarboxylatoethyl)-AMP(4-)  (intracellular)
   Genes: D648_15430
   KEGG R01083

16. L-Asparagine amidohydrolase (MNXR842_i), EC 3.5.1.1, 3.5.1.38, 3.5.5.4
   NH4(+) + L-aspartate(1-) <=> L-asparagine zwitterion + H2O  (intracellular)
   Genes: D648_12550 or D648_20620 or D648_520
   KEGG R00485

17. aspartate racemase (MNXR6487_i), EC 5.1.1.13
   D-aspartate(1-) <=> L-aspartate(1-)  (intracellular)
   Genes: D648_2320
   KEGG R00491

18. L-Citrulline:L-aspartate ligase (AMP-forming) (MNXR783_i), EC 6.3.4.5
   H(+) + diphosphate(3-) + AMP + (N(omega)-L-arginino)succinate(1-) <=> L-citrulline zwitterion + ATP + L-aspartate(1-)  (intracellular)
   Genes: D648_10720
   KEGG R01954

19. L-Aspartate ammonia-lyase (MNXR869_i), EC 3.5.1.38, 4.3.1.1
   NH4(+) + fumarate(2-) <=> L-aspartate(1-)  (intracellular)
   Genes: D648_19690
   KEGG R00490

20. L-alanine:oxaloacetate aminotransferase (MNXR14595_i), EC 2.6.1.12
   pyruvate + L-aspartate(1-) <=> L-alanine zwitterion + oxaloacetate  (intracellular)
   Genes: D648_18200
   KEGG R00400

21. L-Alanine:glyoxylate aminotransferase (MNXR574_i), EC 2.6.1.44
   pyruvate + glycine <=> L-alanine zwitterion + glyoxylate  (intracellular)
   Genes: D648_18200
   KEGG R00369

22. L-Alanine:NAD+ oxidoreductase (deaminating) (MNXR621_i), EC 1.4.1.1
   H2O + L-alanine zwitterion + NAD(+) <=> H(+) + NADH(2-) + NH4(+) + pyruvate  (intracellular)
   Genes: D648_18200
   KEGG R00396

23. Succinate-semialdehyde:NAD+ oxidoreductase (MNXR4909_i), EC 1.2.1.16, 1.2.1.24
   2 H(+) + NADH(2-) + succinate(2-) <=> 4-oxobutanoate + H2O + NAD(+)  (intracellular)
   Genes: D648_2340
   KEGG R00713

24. Succinate-semialdehyde:NADP+ oxidoreductase (MNXR4910_i), EC 1.2.1.16, 1.2.1.79
   2 H(+) + succinate(2-) + NADPH <=> 4-oxobutanoate + H2O + NADP(+)  (intracellular)
   Genes: D648_2340
   KEGG R00714

25. L-Glutamate:NADP+ oxidoreductase (transaminating) (MNXR31609_i), EC 1.4.1.13
   H(+) + 2-oxoglutarate + L-glutamine zwitterion + NADPH <=> NADP(+) + 2 L-glutamate  (intracellular)
   Genes: D648_12320
   KEGG R00114

26. L-Aspartate:2-oxoglutarate aminotransferase (MNXR32641_i), EC 2.6.1.1
   oxaloacetate + L-glutamate <=> 2-oxoglutarate + L-aspartate(1-)  (intracellular)
   Genes: D648_18200
   KEGG R00355

27. 2-(Nomega-L-arginino)succinate arginine-lyase (fumarate-forming) (MNXR782_i), EC 4.3.2.1
   L-argininium(1+) + fumarate(2-) <=> (N(omega)-L-arginino)succinate(1-)  (intracellular)
   Genes: D648_20460
   KEGG R01086